ScoHomology (Salb-GEM): Aromatic Compounds Degradation, Toluene Pathway
Organism: Streptomyces albus J1074
3 reactions and 7 genes.
The model file names no subsystems; reactions are grouped by the subsystem or pathway that their identifiers have in BiGG, VMH, KEGG or MetaCyc, so a group may be only a fragment of its pathway.

reaction | equation | compartment | EC | gene rule | PMID
3-tolualdehyde dehydrogenase | 3-methylbenzaldehyde + H2O + NAD+ => 2 H+ + m-toluate + NADH | cytoplasm | 1.2.1.28 | AGI89760.1 | -
4-tolualdehyde dehydrogenase | 4-methylbenzaldehyde + H2O + NAD+ => 2 H+ + NADH + 4-toluenecarboxylate | cytoplasm | 1.2.1.28 | AGI89760.1 | -
2-hydroxymuconate 6-semialdehyde dehydrogenase;2-hydroxymuconate-6-semialdehyde dehydrogenase;2-hydroxymuconate semialdehyde dehydrogenase | (2Z,4E)-2-hydroxy-6-oxohexa-2,4-dienoate + H2O + NAD+ => (2Z,4E)-2-hydroxyhexa-2,4-dienedioate + 2 H+ + NADH | cytoplasm | 1.2.1.85 | AGI90216.1 or AGI90342.1 or AGI91536.1 or AGI86766.1 or AGI87572.1 or AGI87579.1 or AGI90342.1 or AGI91536.1 or AGI87572.1 or AGI91536.1 | -

Genes: AGI89760.1, AGI90216.1, AGI90342.1, AGI91536.1, AGI86766.1, AGI87572.1, AGI87579.1